ArabidopsisCoreModel (emilpaulitz/PCM), a genome-scale metabolic model of Arabidopsis thaliana: subsystems with one or two reactions

starch degradation, sucrose degradation
1. Hexokinase (No1)
   D-Glucose + Adenosine triphosphate + 5.5445e-05 prot_P93834 => D-Glucose 6-phosphate + Adenosine diphosphate + H+  (cytosol)
   Genes: HXK2

arginine synthesis, UMP synthesis
1. CBP synthase (No1)
   H2O [chloroplast] + 2 Adenosine triphosphate [chloroplast] + Bicarbonate [chloroplast] + L-Glutamine [chloroplast] + 1.0443e-07 prot_Q42601 [cytosol] + 1.0443e-07 prot_Q9LVW7 [cytosol] => 3 H+ [chloroplast] + 2 Adenosine diphosphate [chloroplast] + Orthophosphate [chloroplast] + L-Glutamate [chloroplast] + Carbamoyl phosphate [chloroplast]
   Genes: CARA and CARB

arginine synthesis, IMP synthesis, AMP synthesis
1. Fum hydratase (No1)
   H2O + Fumarate + 1.3603e-06 prot_Q9FI53 => Malate  (cytosol)
   Genes: FUM2

isoleucine synthesis, leucine synthesis, valine synthesis
1. AL synthase (No1)
   H+ [chloroplast] + Pyruvate [chloroplast] + Thiamine diphosphate [chloroplast] + 3.4507e-05 prot_P17597 [cytosol] => CO2 [chloroplast] + 2-(alpha-Hydroxyethyl)thiamine diphosphate [chloroplast]
   Genes: CSR1

leucine synthesis, valine synthesis
1. AL synthase (No1)
   Pyruvate [chloroplast] + 2-(alpha-Hydroxyethyl)thiamine diphosphate [chloroplast] + 3.4507e-05 prot_P17597 [cytosol] => Thiamine diphosphate [chloroplast] + 2-Acetolactate [chloroplast]
   Genes: CSR1
2. DH-acid dehydratase (No1)
   2,3-Dihydroxy-3-methylbutanoate [chloroplast] + 2.4155e-05 prot_Q9LIR4 [cytosol] => H2O [chloroplast] + 3-Methyl-2-oxobutanoate [chloroplast]
   Genes: AT3G23940

serine racemization
1. Ser racemase (No1)
   L-Serine + 6.9444e-05 prot_Q2PGG3 => Pyruvate + Ammonia  (cytosol)
   Genes: SR

tyrosine synthesis
1. AGN dehydrogenase (No1)
   NADP+ [chloroplast] + L-Arogenate [chloroplast] + 7.4471e-06 prot_Q9LMR3 [cytosol] => NADPH [chloroplast] + CO2 [chloroplast] + L-Tyrosine [chloroplast]
   Genes: AT1G15710